Metabolic pathways - Mannheimia haemolytica USDA-ARS-USMARC-185 (part 4 of 6)
KEGG pathway mht01100
Organism: Mannheimia haemolytica USDA-ARS-USMARC-185 (Prokaryotes > Bacteria > other Gammaproteobacteria > Mannheimia)
The steps and any description are KEGG's general ones. This genome's genes are matched to them by orthology.
Only part of this genome's gene assignments is listed here.

## Proline metabolism (module M00972, partly present)
Step 4: L-Proline <=> (S)-1-Pyrroline-5-carboxylate. Reaction R01253 (D648_3040), as in step 1 of module M00970.

## Adenine ribonucleotide degradation, AMP => Urate (module M00958, partly present)
Step 1: AMP <=> IMP. Reaction R00181.
Step 2: IMP <=> Inosine. IMP + H2O <=> Inosine + Orthophosphate (R01126, EC 3.1.3.5). Catalysed by 5'/3'-nucleotidase: D648_22120; 5'-nucleotidase / UDP-sugar diphosphatase: ushA (D648_13600).
Step 3: From the substrate of step 1: AMP <=> Adenosine. AMP + H2O <=> Adenosine + Orthophosphate (R00183, EC 3.1.3.5). Catalysed by 5'/3'-nucleotidase: D648_22120; 5'-nucleotidase / UDP-sugar diphosphatase: ushA.
Step 4: Adenosine <=> Inosine. Adenosine + H2O <=> Inosine + Ammonia (R01560, EC 3.5.4.4). Catalysed by purine-nucleoside/S-methyl-5'-thioadenosine phosphorylase / adenosine deaminase: D648_12280.
Step 5: Inosine <=> Hypoxanthine. Inosine + Orthophosphate <=> Hypoxanthine + alpha-D-Ribose 1-phosphate (R01863, EC 2.4.2.1). Catalysed by purine-nucleoside phosphorylase: deoD (D648_18000); purine-nucleoside/S-methyl-5'-thioadenosine phosphorylase / adenosine deaminase: D648_12280.
Step 6: Hypoxanthine <=> Xanthine. Reaction R01768 or R01769.
Step 7: Xanthine <=> Urate. Reaction R02103 or R02107.

## Phenylalanine biosynthesis, chorismate => phenylpyruvate => phenylalanine (module M00024, partly present)
Step 1: Chorismate <=> Prephenate (R01715, EC 5.4.99.5). Catalysed by chorismate mutase / prephenate dehydratase: D648_5950; chorismate mutase / prephenate dehydrogenase: D648_18890.
Step 2: Prephenate <=> Phenylpyruvate. Prephenate <=> Phenylpyruvate + H2O + CO2 (R01373, EC 4.2.1.51). Catalysed by chorismate mutase / prephenate dehydratase: D648_5950.
Step 3: Phenylpyruvate <=> L-Phenylalanine. L-Phenylalanine + 2-Oxoglutarate <=> Phenylpyruvate + L-Glutamate (R00694, EC 2.6.1.1, 2.6.1.9). Catalysed by aspartate aminotransferase: D648_13330; histidinol-phosphate aminotransferase: D648_11690, D648_21610.

## Tyrosine biosynthesis, chorismate => HPP => tyrosine (module M00025, partly present)
Step 1: Chorismate <=> Prephenate. Reaction R01715 (D648_5950, D648_18890), as in step 1 of module M00024.
Step 2: Prephenate <=> 3-(4-Hydroxyphenyl)pyruvate. Prephenate + NAD+ <=> 3-(4-Hydroxyphenyl)pyruvate + CO2 + NADH + H+ (R01728, EC 1.3.1.12). Catalysed by chorismate mutase / prephenate dehydrogenase: D648_18890.
Step 3: 3-(4-Hydroxyphenyl)pyruvate <=> L-Tyrosine. L-Tyrosine + 2-Oxoglutarate <=> 3-(4-Hydroxyphenyl)pyruvate + L-Glutamate (R00734, EC 2.6.1.1, 2.6.1.9). Catalysed by aspartate aminotransferase: D648_13330; histidinol-phosphate aminotransferase: D648_11690, D648_21610.

## C1-unit interconversion, prokaryotes (module M00140, partly present)
Step 1: Tetrahydrofolate <=> 5,10-Methylenetetrahydrofolate. Reaction R00945 (glyA), as in step 1 of module M00346.
Step 2: 5,10-Methylenetetrahydrofolate <=> 5,10-Methenyltetrahydrofolate. 5,10-Methylenetetrahydrofolate + NADP+ <=> 5,10-Methenyltetrahydrofolate + NADPH (R01220, EC 1.5.1.5). Catalysed by methylenetetrahydrofolate dehydrogenase (NADP+) / methenyltetrahydrofolate cyclohydrolase: D648_16660.
Step 3: 5,10-Methenyltetrahydrofolate <=> 10-Formyltetrahydrofolate. 5,10-Methenyltetrahydrofolate + H2O <=> 10-Formyltetrahydrofolate + H+ (R01655, EC 3.5.4.9). Catalysed by methylenetetrahydrofolate dehydrogenase (NADP+) / methenyltetrahydrofolate cyclohydrolase: D648_16660.
Step 4: 10-Formyltetrahydrofolate <=> Tetrahydrofolate. Reaction R00943.

## Isoleucine biosynthesis, pyruvate => 2-oxobutanoate (module M00535, partly present)
Step 1: Pyruvate <=> (R)-2-Methylmalate. Reaction R07399.
Step 2: (R)-2-Methylmalate <=> 2-Methylmaleate. (R)-2-Methylmalate <=> 2-Methylmaleate + H2O (R03896, EC 4.2.1.35). Catalysed by 3-isopropylmalate/(R)-2-methylmalate dehydratase large subunit: leuC; 3-isopropylmalate/(R)-2-methylmalate dehydratase small subunit: leuD.
Step 3: 2-Methylmaleate <=> D-erythro-3-Methylmalate. 2-Methylmaleate + H2O <=> D-erythro-3-Methylmalate (R03898, EC 4.2.1.35). Catalysed by 3-isopropylmalate/(R)-2-methylmalate dehydratase large subunit: leuC; 3-isopropylmalate/(R)-2-methylmalate dehydratase small subunit: leuD.
Step 4: D-erythro-3-Methylmalate <=> 2-Oxobutanoate. 2-Oxobutanoate + CO2 + NADH + H+ <=> D-erythro-3-Methylmalate + NAD+ (R00994, EC 1.1.1.85). Catalysed by 3-isopropylmalate dehydrogenase: leuB.

## Dissimilatory nitrate reduction, nitrate => ammonia (module M00530, partly present)
Step 1: Nitrate <=> Nitrite. Nitrite + Acceptor + H2O <=> Nitrate + Reduced acceptor (R00798, EC 1.7.99.-). Catalysed by nitrate reductase (cytochrome): D648_3430; nitrate reductase (cytochrome), electron transfer subunit: D648_3460. Alternatively: 2 Ferrocytochrome + Nitrate <=> 2 Ferricytochrome + Nitrite + H2O (R03071, EC 1.9.6.1). Catalysed by nitrate reductase (cytochrome): D648_3430.
Step 2: Nitrite <=> Ammonia. Ammonia + 2 H2O + 6 Ferricytochrome c <=> Nitrite + 6 Ferrocytochrome c + 6 H+ (R05712, EC 1.7.2.2). Catalysed by nitrite reductase (cytochrome c-552): nrfA (D648_5610).

## Cysteine biosynthesis, methionine => cysteine (module M00609, partly present)
Step 1: L-Methionine <=> S-Adenosyl-L-methionine. Orthophosphate + Diphosphate + S-Adenosyl-L-methionine <=> ATP + L-Methionine + H2O (R00177, EC 2.5.1.6). Catalysed by S-adenosylmethionine synthetase: metK (D648_7040).
Step 2: S-Adenosyl-L-methionine <=> S-Adenosyl-L-homocysteine. Reaction R10404.
Step 3: S-Adenosyl-L-homocysteine <=> S-Ribosyl-L-homocysteine. S-Adenosyl-L-homocysteine + H2O <=> S-Ribosyl-L-homocysteine + Adenine (R00194, EC 3.2.2.9). Catalysed by adenosylhomocysteine nucleosidase: D648_23840.
Step 4: S-Ribosyl-L-homocysteine <=> L-Homocysteine. S-Ribosyl-L-homocysteine <=> (S)-4,5-Dihydroxypentane-2,3-dione + L-Homocysteine (R01291, EC 4.4.1.21). Catalysed by S-ribosylhomocysteine lyase: D648_20370.
Step 5: L-Homocysteine <=> L-Cystathionine. Reaction R10305.
Step 6: L-Cystathionine <=> L-Cysteine. Reaction R01001.

## C10-C20 isoprenoid biosynthesis, bacteria (module M00364, partly present)
Step 1: Dimethylallyl diphosphate + Isopentenyl diphosphate <=> Geranyl diphosphate. Dimethylallyl diphosphate + Isopentenyl diphosphate <=> Diphosphate + Geranyl diphosphate (R01658, EC 2.5.1.1). Catalysed by farnesyl diphosphate synthase: D648_10610.
Step 2: Geranyl diphosphate + Isopentenyl diphosphate <=> trans,trans-Farnesyl diphosphate. Geranyl diphosphate + Isopentenyl diphosphate <=> Diphosphate + trans,trans-Farnesyl diphosphate (R02003, EC 2.5.1.10). Catalysed by farnesyl diphosphate synthase: D648_10610.
Step 3: trans,trans-Farnesyl diphosphate + Isopentenyl diphosphate <=> Geranylgeranyl diphosphate. Reaction R02061.

## Guanine ribonucleotide degradation, GMP => Urate (module M00959, partly present)
Step 1: GMP <=> Guanosine. GMP + H2O <=> Guanosine + Orthophosphate (R01227, EC 3.1.3.5). Catalysed by 5'/3'-nucleotidase: D648_22120; 5'-nucleotidase / UDP-sugar diphosphatase: ushA.
Step 2: Guanosine <=> Guanine. Guanosine + Orthophosphate <=> Guanine + alpha-D-Ribose 1-phosphate (R02147, EC 2.4.2.1). Catalysed by purine-nucleoside phosphorylase: deoD; purine-nucleoside/S-methyl-5'-thioadenosine phosphorylase / adenosine deaminase: D648_12280.
Step 3: Guanine <=> Xanthine. Reaction R01676.
Step 4: Xanthine <=> Urate. Reaction R02103 or R02107.

## GDP-DDmanHep biosynthesis, sedoheptulose-7P => GDP-DDmanHep (module M01028, partly present)
Step 1: Sedoheptulose 7-phosphate <=> D-glycero-alpha-D-manno-Heptose 7-phosphate (R09769, EC 5.3.1.28). Catalysed by D-sedoheptulose 7-phosphate isomerase: gmhA.
Step 2: D-glycero-alpha-D-manno-Heptose 7-phosphate <=> D-glycero-alpha-D-manno-Heptose 1,7-bisphosphate. Reaction R09770.
Step 3: D-glycero-alpha-D-manno-Heptose 1,7-bisphosphate <=> D-glycero-alpha-D-manno-Heptose 1-phosphate. D-glycero-alpha-D-manno-Heptose 1,7-bisphosphate + H2O <=> D-glycero-alpha-D-manno-Heptose 1-phosphate + Orthophosphate (R09771, EC 3.1.3.83). Catalysed by D-glycero-D-manno-heptose 1,7-bisphosphate phosphatase: D648_8670.
Step 4: D-glycero-alpha-D-manno-Heptose 1-phosphate <=> GDP-D-glycero-alpha-D-manno-heptose. Reaction R09772.

## dTDP-D-Fuc4NAc biosynthesis, Glc-1P => dTDP-D-Fuc4NAc (module M01025, partly present)
Step 1: D-Glucose 1-phosphate <=> dTDP-glucose. Reaction R02328.
Step 2: dTDP-glucose <=> dTDP-4-oxo-6-deoxy-D-glucose. dTDP-glucose <=> dTDP-4-oxo-6-deoxy-D-glucose + H2O (R06513, EC 4.2.1.46). Catalysed by dTDP-glucose 4,6-dehydratase: rfbB (D648_4370).
Step 3: dTDP-4-oxo-6-deoxy-D-glucose <=> dTDP-4-amino-4,6-dideoxy-D-galactose. Reaction R04438.
Step 4: dTDP-4-amino-4,6-dideoxy-D-galactose <=> dTDP-4-acetamido-4,6-dideoxy-alpha-D-galactose. Acetyl-CoA + dTDP-4-amino-4,6-dideoxy-D-galactose <=> CoA + dTDP-4-acetamido-4,6-dideoxy-alpha-D-galactose (R10142, EC 2.3.1.210). Catalysed by dTDP-4-amino-4,6-dideoxy-D-galactose acyltransferase: D648_23670.

## Further reactions
- 3-Oxopropanoate <=> 3-Hydroxypropanoate. 3-Hydroxypropanoate + NADP+ <=> 3-Oxopropanoate + NADPH + H+ (R09289, EC 1.1.1.-). Catalysed by 3-hydroxy acid dehydrogenase / malonic semialdehyde reductase: D648_15120.
- Acetaldehyde <=> Acetyl-CoA. Acetaldehyde + CoA + NAD+ <=> Acetyl-CoA + NADH + H+ (R00228, EC 1.2.1.10). Catalysed by acetaldehyde dehydrogenase / alcohol dehydrogenase: D648_17620.
- 2-Oxoglutarate <=> L-Glutamate. L-Glutamate + NADP+ + H2O <=> 2-Oxoglutarate + Ammonia + NADPH + H+ (R00248, EC 1.4.1.4). Catalysed by glutamate dehydrogenase (NADP+): D648_12320.
- D-Erythrose 4-phosphate + Glycerone phosphate <=> Sedoheptulose 1,7-bisphosphate. Sedoheptulose 1,7-bisphosphate <=> Glycerone phosphate + D-Erythrose 4-phosphate (R01829, EC 4.1.2.13). Catalysed by fructose-bisphosphate aldolase, class II: D648_18550.
- 5'-Methylthioadenosine <=> 5-Methylthio-D-ribose. 5'-Methylthioadenosine + H2O <=> Adenine + 5-Methylthio-D-ribose (R01401, EC 3.2.2.9). Catalysed by adenosylhomocysteine nucleosidase: D648_23840.
- 5'-Methylthioadenosine <=> S-Methyl-5-thio-D-ribose 1-phosphate. 5'-Methylthioadenosine + Orthophosphate <=> Adenine + S-Methyl-5-thio-D-ribose 1-phosphate (R01402, EC 2.4.2.28). Catalysed by purine-nucleoside/S-methyl-5'-thioadenosine phosphorylase / adenosine deaminase: D648_12280.
- Uroporphyrinogen III <=> Precorrin 2. 2 S-Adenosyl-L-methionine + Uroporphyrinogen III <=> 2 S-Adenosyl-L-homocysteine + Precorrin 2 (R03194, EC 2.1.1.107). Catalysed by uroporphyrin-III C-methyltransferase: D648_17590.
- trans-Anhydromevalonate 5-phosphate <=> Isopentenyl phosphate. trans-Anhydromevalonate 5-phosphate <=> Isopentenyl phosphate + CO2 (R12895, EC 4.1.1.126). Catalysed by flavin prenyltransferase: D648_12130.
- 5-Oxopentanoate <=> Glutarate. 5-Oxopentanoate + NAD+ + H2O <=> Glutarate + NADH + H+ (R02401, EC 1.2.1.20). Catalysed by succinate-semialdehyde dehydrogenase / glutarate-semialdehyde dehydrogenase: gabD (D648_2340).
- L-Lysine <=> D-Lysine (R00460, EC 5.1.1.10). Catalysed by amino-acid racemase: D648_21430.
- 2-Phosphoglycolate <=> Glycolate. 2-Phosphoglycolate + H2O <=> Glycolate + Orthophosphate (R01334, EC 3.1.3.18). Catalysed by phosphoglycolate phosphatase: D648_23120.
- Glycine <=> Ammonia. Glycine + Tetrahydrofolate + NAD+ <=> 5,10-Methylenetetrahydrofolate + Ammonia + CO2 + NADH + H+ (R01221, EC 1.4.1.27). Catalysed by dihydrolipoyl dehydrogenase: lpdA.
- Uridine <=> alpha-D-Ribose 1-phosphate. Uridine + Orthophosphate <=> Uracil + alpha-D-Ribose 1-phosphate (R01876, EC 2.4.2.3). Catalysed by uridine phosphorylase: D648_25300.
- D-Ribulose 1-phosphate <=> Glycerone phosphate. D-Ribulose 1-phosphate <=> Glycerone phosphate + Glycolaldehyde (R12696, EC 4.1.2.17). Catalysed by L-fuculose-phosphate aldolase: D648_910.
- Adenylyl-[sulfur-carrier protein] <=> Thiocarboxy-[sulfur-carrier protein]. [Enzyme]-S-sulfanylcysteine + Adenylyl-[sulfur-carrier protein] + Reduced acceptor <=> AMP + Thiocarboxy-[sulfur-carrier protein] + [Enzyme]-cysteine + Acceptor (R07461, EC 2.8.1.4). Catalysed by tRNA uracil 4-sulfurtransferase: D648_16650.
- 4-Amino-5-hydroxymethyl-2-methylpyrimidine diphosphate + 2-(2-Carboxy-4-methylthiazol-5-yl)ethyl phosphate <=> Thiamin monophosphate. 4-Amino-5-hydroxymethyl-2-methylpyrimidine diphosphate + 2-(2-Carboxy-4-methylthiazol-5-yl)ethyl phosphate <=> Thiamin monophosphate + Diphosphate + CO2 (R10712, EC 2.5.1.3). Catalysed by hydroxymethylpyrimidine kinase / phosphomethylpyrimidine kinase / thiamine-phosphate diphosphorylase: D648_5540.
- Thiamin monophosphate <=> Thiamin diphosphate. ATP + Thiamin monophosphate <=> ADP + Thiamin diphosphate (R00617, EC 2.7.4.16). Catalysed by thiamine-monophosphate kinase: D648_18690.
- D-Xylulose <=> D-Xylulose 5-phosphate. ATP + D-Xylulose <=> ADP + D-Xylulose 5-phosphate (R01639, EC 2.7.1.17). Catalysed by xylulokinase: xylB (D648_1400).
- Coproporphyrin III <=> Fe-coproporphyrin III. Fe-coproporphyrin III + 2 H+ <=> Coproporphyrin III + Fe2+ (R11329, EC 4.99.1.9). Catalysed by protoporphyrin/coproporphyrin ferrochelatase: D648_4240.
- L-Formylkynurenine <=> L-Kynurenine. L-Formylkynurenine + H2O <=> Formate + L-Kynurenine (R01959, EC 3.5.1.9). Catalysed by arylformamidase: D648_1750.
- Nicotinate D-ribonucleotide <=> Deamino-NAD+. ATP + Nicotinate D-ribonucleotide <=> Diphosphate + Deamino-NAD+ (R03005, EC 2.7.7.1). Catalysed by HTH-type transcriptional regulator, transcriptional repressor of NAD biosynthesis genes: D648_4580.
- (Z)-But-2-ene-1,2,3-tricarboxylate <=> (2S,3R)-3-Hydroxybutane-1,2,3-tricarboxylate. (2S,3R)-3-Hydroxybutane-1,2,3-tricarboxylate <=> (Z)-But-2-ene-1,2,3-tricarboxylate + H2O (R04425, EC 4.2.1.99). Catalysed by aconitate hydratase 2 / 2-methylisocitrate dehydratase: acnB.
- L-Leucine <=> 4-Methyl-2-oxopentanoate. L-Leucine + 2-Oxoglutarate <=> 4-Methyl-2-oxopentanoate + L-Glutamate (R01090, EC 2.6.1.42). Catalysed by branched-chain amino acid aminotransferase: D648_18830.
- D-Mannose 6-phosphate <=> D-Mannose 1-phosphate (R01818, EC 5.4.2.8). Catalysed by phosphomannomutase: D648_25400.
- Oxaloacetate <=> L-Aspartate. L-Aspartate + 2-Oxoglutarate <=> Oxaloacetate + L-Glutamate (R00355, EC 2.6.1.1). Catalysed by aspartate aminotransferase: D648_13330.
- Pyruvate <=> L-Alanine. L-Alanine + 2-Oxoglutarate <=> Pyruvate + L-Glutamate (R00258, EC 2.6.1.2). Catalysed by alanine-synthesizing transaminase: D648_18200.
- N-Acetyl-L-citrulline <=> L-Citrulline. N-Acetyl-L-citrulline + H2O <=> Acetate + L-Citrulline (R09107, EC 3.5.1.16). Catalysed by acetylornithine deacetylase: D648_20830.
- Indoleglycerol phosphate <=> Indole. Indoleglycerol phosphate <=> Indole + D-Glyceraldehyde 3-phosphate (R02340, EC 4.2.1.20). Catalysed by tryptophan synthase alpha chain: D648_15100; tryptophan synthase beta chain: trpB.
- L-Gulonate <=> L-Gulono-1,4-lactone. L-Gulono-1,4-lactone + H2O <=> L-Gulonate (R02933, EC 3.1.1.17). Catalysed by gluconolactonase: D648_290.
- 5,10-Methylenetetrahydrofolate <=> 5-Methyltetrahydrofolate. 5-Methyltetrahydrofolate + NAD+ <=> 5,10-Methylenetetrahydrofolate + NADH + H+ (R07168, EC 1.5.1.54). Catalysed by methylenetetrahydrofolate reductase (NADH): metF (D648_6170).
- 2-Oxo-3-hydroxy-4-phosphobutanoate <=> O-Phospho-4-hydroxy-L-threonine. O-Phospho-4-hydroxy-L-threonine + 2-Oxoglutarate <=> 2-Oxo-3-hydroxy-4-phosphobutanoate + L-Glutamate (R05085, EC 2.6.1.52). Catalysed by phosphoserine aminotransferase: D648_11740.
- Pyridoxine phosphate <=> Pyridoxal phosphate. Pyridoxine phosphate + Oxygen <=> Hydrogen peroxide + Pyridoxal phosphate (R00278, EC 1.4.3.5). Catalysed by pyridoxamine 5'-phosphate oxidase: pdxH (D648_740).
- Thiamin monophosphate <=> Thiamine. Thiamin monophosphate + H2O <=> Thiamine + Orthophosphate (R02135, EC 3.1.3.100). Catalysed by ribosome biogenesis GTPase / thiamine phosphate phosphatase: D648_20680.
- L-Threonine <=> 2-Oxobutanoate. L-Threonine <=> 2-Oxobutanoate + Ammonia (R00996, EC 4.3.1.19). Catalysed by threonine dehydratase: ilvA (D648_4510).
- 7,8-Dihydroneopterin 3'-triphosphate <=> 6-Pyruvoyltetrahydropterin. 7,8-Dihydroneopterin 3'-triphosphate <=> 6-Pyruvoyltetrahydropterin + Triphosphate (R04286, EC 4.2.3.12). Catalysed by 6-pyruvoyltetrahydropterin/6-carboxytetrahydropterin synthase: queD.
- N-Acetyl-D-mannosamine <=> N-Acetyl-D-mannosamine 6-phosphate. ATP + N-Acetyl-D-mannosamine <=> ADP + N-Acetyl-D-mannosamine 6-phosphate (R02705, EC 2.7.1.60). Catalysed by N-acylmannosamine kinase: D648_710.
- N-Acetyl-D-mannosamine 6-phosphate <=> N-Acetylneuraminate 9-phosphate. N-Acetylneuraminate 9-phosphate + Orthophosphate <=> N-Acetyl-D-mannosamine 6-phosphate + Phosphoenolpyruvate + H2O (R04435, EC 2.5.1.56). Catalysed by N-acetylneuraminate synthase: neuB.
- Ammonia <=> L-Glutamine. ATP + L-Glutamate + Ammonia <=> ADP + Orthophosphate + L-Glutamine (R00253, EC 6.3.1.2). Catalysed by glutamine synthetase: glnA (D648_23640).
- (2R)-3-Sulfolactate <=> 3-Sulfopyruvate. (2R)-3-Sulfolactate + NAD+ <=> 3-Sulfopyruvate + NADH + H+ (R07136, EC 1.1.1.37). Catalysed by malate dehydrogenase: D648_20230.
- L-Aspartate 4-semialdehyde <=> L-2,4-Diaminobutanoate. L-Glutamate + L-Aspartate 4-semialdehyde <=> 2-Oxoglutarate + L-2,4-Diaminobutanoate (R06977, EC 2.6.1.76). Catalysed by diaminobutyrate-2-oxoglutarate transaminase: D648_3370.
- D-Mannonate <=> 2-Dehydro-3-deoxy-D-gluconate. D-Mannonate <=> 2-Dehydro-3-deoxy-D-gluconate + H2O (R05606, EC 4.2.1.8). Catalysed by mannonate dehydratase: uxuA (D648_25020).
- 3-Oxopropanoate <=> Acetyl-CoA. 3-Oxopropanoate + CoA + NAD+ <=> Acetyl-CoA + CO2 + NADH + H+ (R00705, EC 1.2.1.18, 1.2.1.27). Catalysed by malonate-semialdehyde dehydrogenase (acetylating) / methylmalonate-semialdehyde dehydrogenase: mmsA (D648_2360).
- 3-Oxopropanoate <=> Acetyl-CoA. 3-Oxopropanoate + CoA + NADP+ <=> Acetyl-CoA + CO2 + NADPH + H+ (R00706, EC 1.2.1.18). Catalysed by malonate-semialdehyde dehydrogenase (acetylating) / methylmalonate-semialdehyde dehydrogenase: mmsA.
- O-Phospho-L-homoserine <=> L-Threonine. O-Phospho-L-homoserine + H2O <=> L-Threonine + Orthophosphate (R01466, EC 4.2.3.1). Catalysed by threonine synthase: D648_3790.
- Reduced FMN <=> FMN. Reduced FMN + NAD+ <=> FMN + NADH + H+ (R05705, EC 1.5.1.36). Catalysed by flavin reductase (NADH): hpaC (D648_19650).
- L-Serine <=> Pyruvate. L-Serine <=> Pyruvate + Ammonia (R00220, EC 4.3.1.17, 4.3.1.19). Catalysed by L-serine dehydratase: D648_7740; threonine dehydratase: ilvA.
- 8-Amino-7-(carboxyamino)nonanoate <=> Dethiobiotin. 8-Amino-7-(carboxyamino)nonanoate + ATP <=> Dethiobiotin + ADP + Orthophosphate (R12934, EC 6.3.3.3). Catalysed by dethiobiotin synthetase: bioD, D648_9090.
- L-Glutamate + L-Cysteine <=> gamma-L-Glutamyl-L-cysteine. ATP + L-Glutamate + L-Cysteine <=> ADP + Orthophosphate + gamma-L-Glutamyl-L-cysteine (R00894, EC 6.3.2.2). Catalysed by glutamate---cysteine ligase: D648_22050.
- Decaprenol phosphate + UDP-N-acetyl-D-glucosamine <=> GlcNAc-pyrophosphoryldecaprenol. UDP-N-acetyl-D-glucosamine + Decaprenol phosphate <=> UMP + GlcNAc-pyrophosphoryldecaprenol (R12075, EC 2.7.8.35). Catalysed by UDP-GlcNAc:undecaprenyl-phosphate/decaprenyl-phosphate GlcNAc-1-phosphate transferase: D648_23700.
- 1D-myo-Inositol 3-phosphate <=> myo-Inositol. 1D-myo-Inositol 3-phosphate + H2O <=> myo-Inositol + Orthophosphate (R01187, EC 3.1.3.25). Catalysed by myo-inositol-1(or 4)-monophosphatase: D648_19930.
- (S)-Malate <=> Pyruvate + CO2. (S)-Malate + NADP+ <=> Pyruvate + CO2 + NADPH + H+ (R00216, EC 1.1.1.40). Catalysed by malate dehydrogenase (oxaloacetate-decarboxylating)(NADP+): D648_14910.
- Sulfite <=> Hydrogen sulfide. Hydrogen sulfide + 3 NADP+ + 3 H2O <=> Sulfite + 3 NADPH + 3 H+ (R00858, EC 1.8.1.2). Catalysed by sulfite reductase (NADPH) flavoprotein alpha-component: D648_24490.
- Dihydrolipoylprotein <=> Lipoylprotein. Dihydrolipoylprotein + NAD+ <=> Lipoylprotein + NADH + H+ (R03815, EC 1.8.1.4). Catalysed by dihydrolipoyl dehydrogenase: lpdA.
- sn-Glycerol 3-phosphate <=> 1-Acyl-sn-glycerol 3-phosphate. sn-Glycerol 3-phosphate + Acyl-CoA <=> 1-Acyl-sn-glycerol 3-phosphate + CoA (R00851, EC 2.3.1.15). Catalysed by glycerol-3-phosphate O-acyltransferase: D648_7430.
- 1-Acyl-sn-glycerol 3-phosphate <=> Phosphatidate. Phosphatidate + CoA <=> 1-Acyl-sn-glycerol 3-phosphate + Acyl-CoA (R02241, EC 2.3.1.51). Catalysed by 1-acyl-sn-glycerol-3-phosphate acyltransferase: D648_24260.
- 1,6-Anhydro-N-acetyl-beta-muramate <=> N-Acetylmuramic acid 6-phosphate. ATP + 1,6-Anhydro-N-acetyl-beta-muramate + H2O <=> ADP + N-Acetylmuramic acid 6-phosphate (R12755, EC 2.7.1.170). Catalysed by anhydro-N-acetylmuramic acid kinase: D648_8700.
- Succinate semialdehyde <=> Succinate. Succinate semialdehyde + NAD+ + H2O <=> Succinate + NADH + H+ (R00713, EC 1.2.1.16). Catalysed by succinate-semialdehyde dehydrogenase / glutarate-semialdehyde dehydrogenase: gabD.
- Succinate semialdehyde <=> Succinate. Succinate semialdehyde + NADP+ + H2O <=> Succinate + NADPH + H+ (R00714, EC 1.2.1.16, 1.2.1.79). Catalysed by succinate-semialdehyde dehydrogenase / glutarate-semialdehyde dehydrogenase: gabD.
- L-Ornithine <=> D-Ornithine (R00672, EC 5.1.1.10). Catalysed by amino-acid racemase: D648_21430.
- L-Arogenate <=> L-Phenylalanine. L-Arogenate <=> L-Phenylalanine + H2O + CO2 (R00691, EC 4.2.1.51). Catalysed by chorismate mutase / prephenate dehydratase: D648_5950.
- N-Acetyl-D-glucosamine <=> N-Acetyl-D-glucosamine 6-phosphate. ATP + N-Acetyl-D-glucosamine <=> ADP + N-Acetyl-D-glucosamine 6-phosphate (R01201, EC 2.7.1.59). Catalysed by N-acetylglucosamine kinase: D648_10650.
- Starch <=> D-Glucose 1-phosphate. Starch + Orthophosphate <=> Amylose + D-Glucose 1-phosphate (R02111, EC 2.4.1.1). Catalysed by glycogen phosphorylase: D648_19400; 4-alpha-glucanotransferase: D648_19410, D648_6390; glycogen debranching enzyme: glgX (D648_10260).
- Hexadecanoic acid <=> Palmitoyl-CoA. ATP + Hexadecanoic acid + CoA <=> AMP + Palmitoyl-CoA + Diphosphate (R01280, EC 6.2.1.3). Catalysed by long-chain-fatty-acid---CoA ligase: D648_18800, D648_8470.
- D-Ribose 5-phosphate <=> 5-Phospho-alpha-D-ribose 1-diphosphate. ATP + D-Ribose 5-phosphate <=> AMP + 5-Phospho-alpha-D-ribose 1-diphosphate (R01049, EC 2.7.6.1). Catalysed by ribose-phosphate pyrophosphokinase: D648_11560.
- D-Ribose 5-phosphate + D-Glyceraldehyde 3-phosphate + L-Glutamine <=> Pyridoxal phosphate. D-Ribose 5-phosphate + D-Glyceraldehyde 3-phosphate + L-Glutamine <=> Pyridoxal phosphate + L-Glutamate + 3 H2O + Orthophosphate (R10089, EC 4.3.3.6). Catalysed by pyridoxal 5'-phosphate synthase pdxS subunit: D648_23320; pyridoxal 5'-phosphate synthase pdxT subunit: D648_23330.
- 2-Oxoadipate <=> Glutaryl-CoA. 2-Oxoadipate + CoA + NAD+ <=> Glutaryl-CoA + CO2 + NADH + H+ (R01933, EC 1.2.1.-). Catalysed by dihydrolipoyl dehydrogenase: lpdA; 2-oxoglutarate dehydrogenase E2 component (dihydrolipoamide succinyltransferase): D648_14830.
- Malonyl-[acyl-carrier protein] + Hexadecanoyl-[acp] <=> 3-Oxostearoyl-[acp]. Hexadecanoyl-[acp] + Malonyl-[acyl-carrier protein] <=> 3-Oxostearoyl-[acp] + Acyl-carrier protein + CO2 (R07762, EC 2.3.1.179, 2.3.1.41). Catalysed by 3-oxoacyl-[acyl-carrier-protein] synthase I: D648_19290; 3-oxoacyl-[acyl-carrier-protein] synthase II: D648_23990.
- 3-Oxostearoyl-[acp] <=> (3R)-3-Hydroxyoctadecanoyl-[acyl-carrier protein]. 3-Oxostearoyl-[acp] + NADPH + H+ <=> (3R)-3-Hydroxyoctadecanoyl-[acyl-carrier protein] + NADP+ (R07763, EC 1.1.1.100). Catalysed by 3-oxoacyl-[acyl-carrier protein] reductase: fabG, D648_24000.
- (3R)-3-Hydroxyoctadecanoyl-[acyl-carrier protein] <=> (2E)-Octadecenoyl-[acp]. (3R)-3-Hydroxyoctadecanoyl-[acyl-carrier protein] <=> (2E)-Octadecenoyl-[acp] + H2O (R07764, EC 2.3.1.-, 4.2.1.-). Catalysed by 3-hydroxyacyl-[acyl-carrier-protein] dehydratase: fabZ.
- (2E)-Octadecenoyl-[acp] <=> Octadecanoyl-[acyl-carrier protein]. (2E)-Octadecenoyl-[acp] + NADH + H+ <=> Octadecanoyl-[acyl-carrier protein] + NAD+ (R07765, EC 1.3.1.9). Catalysed by enoyl-[acyl-carrier protein] reductase I: D648_14300.
- CoA <=> Acyl-carrier protein. CoA + Apo-[acyl-carrier protein] <=> Adenosine 3',5'-bisphosphate + Acyl-carrier protein (R01625, EC 2.7.8.-). Catalysed by 4'-phosphopantetheinyl transferase: D648_3600.
- Acyl-carrier protein <=> Pantetheine 4'-phosphate. Acyl-carrier protein + H2O <=> Pantetheine 4'-phosphate + Apo-[acyl-carrier protein] (R01623, EC 3.1.4.14). Catalysed by acyl carrier protein phosphodiesterase: D648_24880.
- Propanoyl-CoA <=> Propanoyl phosphate. Propanoyl-CoA + Orthophosphate <=> Propanoyl phosphate + CoA (R00921, EC 2.3.1.8). Catalysed by phosphate acetyltransferase: D648_12910.
- Fumarate <=> L-Aspartate. L-Aspartate <=> Fumarate + Ammonia (R00490, EC 4.3.1.1). Catalysed by aspartate ammonia-lyase: aspA (D648_19690).
- L-Glutamate <=> L-Glutamine. L-Glutamine + H2O <=> L-Glutamate + Ammonia (R00256, EC 6.3.5.5). Catalysed by carbamoyl-phosphate synthase large subunit: carB; carbamoyl-phosphate synthase small subunit: D648_420.
- L-Glutamate <=> D-Glutamate (R00260, EC 5.1.1.3). Catalysed by glutamate racemase: D648_25260.
- L-Glutamate <=> (S)-1-Pyrroline-5-carboxylate. (S)-1-Pyrroline-5-carboxylate + NAD+ + 2 H2O <=> L-Glutamate + NADH + H+ (R00707, EC 1.2.1.88). Catalysed by RHH-type transcriptional regulator, proline utilization regulon repressor / proline dehydrogenase / delta 1-pyrroline-5-carboxylate dehydrogenase: D648_3040.
- (4R)-4-Hydroxy-2-oxoglutarate <=> L-erythro-4-Hydroxyglutamate. L-erythro-4-Hydroxyglutamate + 2-Oxoglutarate <=> (4R)-4-Hydroxy-2-oxoglutarate + L-Glutamate (R05052, EC 2.6.1.1). Catalysed by aspartate aminotransferase: D648_13330.
- L-erythro-4-Hydroxyglutamate <=> L-1-Pyrroline-3-hydroxy-5-carboxylate. L-1-Pyrroline-3-hydroxy-5-carboxylate + NAD+ + 2 H2O <=> L-erythro-4-Hydroxyglutamate + NADH + H+ (R04444, EC 1.2.1.88). Catalysed by RHH-type transcriptional regulator, proline utilization regulon repressor / proline dehydrogenase / delta 1-pyrroline-5-carboxylate dehydrogenase: D648_3040.
- L-erythro-4-Hydroxyglutamate <=> L-1-Pyrroline-3-hydroxy-5-carboxylate. L-1-Pyrroline-3-hydroxy-5-carboxylate + NADP+ + 2 H2O <=> L-erythro-4-Hydroxyglutamate + NADPH + H+ (R04445, EC 1.2.1.88). Catalysed by RHH-type transcriptional regulator, proline utilization regulon repressor / proline dehydrogenase / delta 1-pyrroline-5-carboxylate dehydrogenase: D648_3040.
- L-erythro-4-Hydroxyglutamate <=> L-4-Hydroxyglutamate semialdehyde. L-erythro-4-Hydroxyglutamate + NADH + H+ <=> L-4-Hydroxyglutamate semialdehyde + NAD+ + H2O (R05051, EC 1.2.1.88). Catalysed by RHH-type transcriptional regulator, proline utilization regulon repressor / proline dehydrogenase / delta 1-pyrroline-5-carboxylate dehydrogenase: D648_3040.
- Glycolaldehyde <=> Glycolate. Glycolaldehyde + NAD+ + H2O <=> Glycolate + NADH + H+ (R01333, EC 1.2.1.21). Catalysed by lactaldehyde dehydrogenase / glycolaldehyde dehydrogenase: D648_850.
- Pyridoxine <=> Pyridoxine phosphate. ATP + Pyridoxine <=> ADP + Pyridoxine phosphate (R01909, EC 2.7.1.35). Catalysed by pyridoxine kinase: D648_24290.
- L-Aspartate <=> D-Aspartate (R00491, EC 5.1.1.13). Catalysed by aspartate racemase: D648_2320.
- Pyruvate <=> (S)-Lactate. (S)-Lactate + 2 Ferricytochrome c <=> Pyruvate + 2 Ferrocytochrome c + 2 H+ (R00196, EC 1.1.2.3). Catalysed by L-lactate dehydrogenase (cytochrome): lldD (D648_23080).
- Methylglyoxal <=> Pyruvate. Methylglyoxal + NAD+ + H2O <=> Pyruvate + NADH + H+ (R00203, EC 1.2.1.22). Catalysed by lactaldehyde dehydrogenase / glycolaldehyde dehydrogenase: D648_850.
- Acetyl phosphate <=> Acetate. Acetyl phosphate + H2O <=> Acetate + Orthophosphate (R00317, EC 3.6.1.7). Catalysed by acylphosphatase: D648_5270.
- Pyruvate <=> Acetyl-CoA. Pyruvate + CoA + NAD+ <=> Acetyl-CoA + CO2 + NADH + H+ (R00209, EC 1.2.1.104). Catalysed by pyruvate dehydrogenase E1 component: aceE (D648_11580); dihydrolipoyl dehydrogenase: lpdA; pyruvate dehydrogenase E2 component (dihydrolipoyllysine-residue acetyltransferase): aceF (D648_11590).
- Pyruvate <=> Acetyl-CoA. Acetyl-CoA + Formate <=> CoA + Pyruvate (R00212, EC 2.3.1.54). Catalysed by formate C-acetyltransferase: pflB (D648_5910).
- Pyruvate <=> (R)-Lactate. (R)-Lactate + NAD+ <=> Pyruvate + NADH + H+ (R00704, EC 1.1.1.28). Catalysed by D-lactate dehydrogenase (quinone): D648_11380.
- Pyruvate <=> L-Cysteine. L-Cysteine + H2O <=> Hydrogen sulfide + Pyruvate + Ammonia (R00782, EC 4.4.1.13). Catalysed by cysteine-S-conjugate beta-lyase: D648_7990.
- L-Cystine <=> Thiocysteine. L-Cystine + H2O <=> Pyruvate + Ammonia + Thiocysteine (R02408, EC 4.4.1.13). Catalysed by cysteine-S-conjugate beta-lyase: D648_7990.
- L-Cysteate <=> 3-Sulfopyruvate. L-Cysteate + 2-Oxoglutarate <=> 3-Sulfopyruvate + L-Glutamate (R02433, EC 2.6.1.1). Catalysed by aspartate aminotransferase: D648_13330.
- D-Alanine <=> D-Alanyl-D-alanine. ATP + 2 D-Alanine <=> ADP + Orthophosphate + D-Alanyl-D-alanine (R01150, EC 6.3.2.4). Catalysed by D-alanine-D-alanine ligase: D648_21210.
- L-Cysteine <=> D-Cysteine (R00903, EC 5.1.1.10). Catalysed by amino-acid racemase: D648_21430.
- 3-Sulfinylpyruvate <=> 3-Sulfino-L-alanine. 3-Sulfino-L-alanine + 2-Oxoglutarate <=> 3-Sulfinylpyruvate + L-Glutamate (R02619, EC 2.6.1.1). Catalysed by aspartate aminotransferase: D648_13330.
- L-Cysteine + [Enzyme]-cysteine <=> [Enzyme]-S-sulfanylcysteine. [Enzyme]-cysteine + L-Cysteine <=> [Enzyme]-S-sulfanylcysteine + L-Alanine (R07460, EC 2.8.1.7). Catalysed by cysteine desulfurase: D648_9580.
- Pyruvate <=> (R)-Lactate. (R)-Lactate + Quinone <=> Pyruvate + Hydroquinone (R11591, EC 1.1.5.12). Catalysed by D-lactate dehydrogenase (quinone): D648_11380.
- Mercaptopyruvate <=> L-Cysteine. L-Cysteine + 2-Oxoglutarate <=> Mercaptopyruvate + Glutamate (R00896, EC 2.6.1.1). Catalysed by aspartate aminotransferase: D648_13330.
- Phosphoenolpyruvate <=> Pyruvate. Nucleoside triphosphate + Pyruvate <=> NDP + Phosphoenolpyruvate (R02320, EC 2.7.1.40). Catalysed by pyruvate kinase: pyk.
